One subsystem of 161.90 (emmamglass/Bacterial_Pathogens_GENRE_Database), a genome-scale metabolic model of Treponema pallidum subsp. pallidum: 7 reactions and 5 genes.
The model file names no subsystems; reactions are grouped by the subsystem or pathway that their identifiers have in BiGG, VMH, KEGG or MetaCyc, so a group may be only a fragment of its pathway.
The model names genes by KEGG entries, such as sdz:Asd1617_00381. These are probably homologs, not this organism's own genes.

reaction | equation | compartment | EC | gene rule | PMID
(R)-Pantoate:NADP+ 2-oxidoreductase | Pantoate + NADP ⇌ 2-Dehydropantoate + NADPH + H+ | cytosol | 1.1.1.169 | sdz:Asd1617_00381 | -
CoA:apo-[acyl-carrier-protein] pantetheinephosphotransferase | apo-ACP + CoA ⇌ ACP + Adenosine 3-5-bisphosphate | cytosol | 2.7.8.-, 2.7.8.7 | tpa:TP_0828 | -
ATP:pantothenate 4'-phosphotransferase | Pantetheine + ATP ⇌ Phosphopantetheine + ADP + H+ | cytosol | 2.7.1.33, 2.7.1.34 | tpp:TPASS_0431 | -
Pantetheine-Phosphate Adenylyltransferase | Phosphopantetheine + ATP → Dephospho-CoA + PPi | cytosol | 2.7.7.3 | tph:TPChic_0283 | -
Dephospho-Coa Kinase | ATP + Dephospho-CoA → ADP + CoA + H+ | cytosol | 2.7.1.24 | tpa:TP_0296 | -
ATP:pantothenate 4'-phosphotransferase | PAN + ATP ⇌ 4-phosphopantothenate + ADP + H+ | cytosol | 2.7.1.33 | tpp:TPASS_0431 | -
ATP:pantothenate 4'-phosphotransferase | N-Pantothenoylcysteine + ATP ⇌ (R)-4'-Phosphopantothenoyl-L-cysteine + ADP + H+ | cytosol | 2.7.1.33 | tpp:TPASS_0431 | -

Subsystem: Pantothenate and CoA biosynthesis